# C5-Branched dibasic acid metabolism - Mycobacterium tuberculosis variant bovis BCG Korea 1168P
KEGG pathway mbk00660
Organism: Mycobacterium tuberculosis variant bovis BCG Korea 1168P (Prokaryotes > Bacteria > Actinomycetota > Mycobacterium)
Genes are placed on KEGG's reference pathway by orthology. The organism may not use every step.
Only part of this genome's gene assignments is listed here.
Class: Metabolism > Carbohydrate metabolism

## Isoleucine biosynthesis, pyruvate => 2-oxobutanoate (module M00535, partly present)
Step 1: Pyruvate => (R)-2-Methylmalate. Reaction R07399.
Step 2: (R)-2-Methylmalate <=> 2-Methylmaleate. (R)-2-Methylmalate <=> 2-Methylmaleate + H2O (R03896, EC 4.2.1.35). Catalysed by 3-isopropylmalate/(R)-2-methylmalate dehydratase large subunit: K60_030980; 3-isopropylmalate/(R)-2-methylmalate dehydratase small subunit: K60_030970.
Step 3: 2-Methylmaleate <=> D-erythro-3-Methylmalate. 2-Methylmaleate + H2O <=> D-erythro-3-Methylmalate (R03898, EC 4.2.1.35). Catalysed by 3-isopropylmalate/(R)-2-methylmalate dehydratase large subunit: K60_030980; 3-isopropylmalate/(R)-2-methylmalate dehydratase small subunit: K60_030970.
Step 4: D-erythro-3-Methylmalate <=> 2-Oxobutanoate. 2-Oxobutanoate + CO2 + NADH + H+ <=> D-erythro-3-Methylmalate + NAD+ (R00994, EC 1.1.1.85). Catalysed by 3-isopropylmalate dehydrogenase: K60_031050.

## Further reactions
- Pyruvate => (S)-2-Acetolactate. (S)-2-Acetolactate + CO2 <=> 2 Pyruvate (R00226, EC 2.2.1.6). Catalysed by acetolactate synthase I/II/III large subunit: K60_031140, K60_036060, K60_036440; acetolactate synthase I/III small subunit: K60_031130.
- Itaconate <=> Itaconyl-CoA. ATP + Itaconate + CoA <=> ADP + Orthophosphate + Itaconyl-CoA (R02404, EC 6.2.1.5). Catalysed by succinyl-CoA synthetase alpha subunit: K60_010200; succinyl-CoA synthetase beta subunit: K60_010190.
